Organism: Haemophilus haemolyticus
Category: Metabolite Pathway / Metabolic
Propagated by homology from SMP0653541

## Description
The metabolism of 1-Acyl-sn-glycero-3-phosphoethanolamine compounds represents a tightly coordinated sequence of biosynthetic and degradative processes that connect lipid metabolism with central carbon pathways such as glycolysis. The pathway typically begins with the formation of glycerol 3-phosphate, generated through the NADPH-dependent reduction of dihydroxyacetone phosphate (DHAP) by glycerol-3-phosphate dehydrogenase, linking the lipid pathway to glycolytic intermediates. This glycerol 3-phosphate then serves as a foundational scaffold for phospholipid biosynthesis. In the first acylation step, glycerol-3-phosphate acyltransferase transfers an acyl group from a corresponding acyl-CoA (such as lauroyl-, myristoyl-, or palmitoyl-CoA) to the sn-1 position, producing a lysophosphatidic acid (LysoPA) species. A second acyl chain, typically unsaturated, is added at the sn-2 position by 1-acylglycerol-3-phosphate O-acyltransferase, forming a fully acylated phosphatidic acid (PA). This PA is then activated by CDP-diglyceride synthetase using cytidine triphosphate (CTP) to yield CDP-diacylglycerol (CDP-DG), a key intermediate in the biosynthesis of phospholipids. Through the action of phosphatidylserine synthase, L-serine is incorporated to form phosphatidylserine (PS), which is subsequently decarboxylated by phosphatidylserine decarboxylase to produce phosphatidylethanolamine (PE). This PE can then undergo N-acylation of its ethanolamine headgroup, catalyzed by phospholipase A1, which transfers an additional acyl group (often saturated) from an acyl-CoA to form 1-Acyl-sn-glycero-3-phosphoethanolamine (N-acyl-PE). At this point, the N-acyl-PE molecule may function as a membrane-associated signaling or structural lipid. However, it can also be routed back into central metabolism. Glycerophosphoryl diester phosphodiesterase hydrolyzes the compound to yield 1-acyl-sn-glycerol 3-phosphate, ethanolamine, and a proton. The liberated ethanolamine is further catabolized by ethanolamine ammonia-lyase, which converts it into acetaldehyde and ammonia. Acetaldehyde is then oxidized by acetaldehyde dehydrogenase in the presence of NAD⁺ and Coenzyme A to form acetyl-CoA, a core metabolic intermediate that feeds directly into the TCA cycle or glycolysis via the acetyl-CoA.

Pathway: 2-Acyl-sn-glycero-3-phosphoglycerol (N-C18:0) metabolism (SMP0699541)